One subsystem of Path2Models BMID000000141474, a genome-scale metabolic model of Roseobacter denitrificans (strain ATCC 33942 / OCh 114): 14 reactions and 20 genes.
The model assigns no subsystems; reactions are grouped by the KEGG pathway of their KEGG reaction, so a group may be only a fragment of its pathway. Arrows are two-way because the pipeline did not curate directions.

reaction | equation | compartment | EC | gene rule | PMID
UDP-N-acetylmuramoyl-L-alanyl-D-glutamyl-meso-2,6-diaminoheptanedioate:D-alanyl-D-alanine ligase(ADP-forming) | H(+) + UDP-N-acetylmuramoyl-L-alanyl-D-glutamyl-6-carboxy-L-lysyl-D-alanyl-D-alanine + ADP + phosphate <-> UDP-N-acetylmuramoyl-L-alanyl-D-gamma-glutamyl-meso-2,6-diaminoheptanedioate(4-) + ATP + D-alanyl-D-alanine | intracellular | 6.3.2.10, 6.3.2.15 | RD1_3364 or MetaCyc_GJIZ_3169_MONOMER | -
D-alanine:D-alanine ligase (ADP-forming) | H(+) + D-alanyl-D-alanine + ADP + phosphate <-> 2 D-alanine zwitterion + ATP | intracellular | 6.3.2.4 | RD1_3351 or MetaCyc_GJIZ_3159_MONOMER | -
UDP-N-acetylmuramoyl-L-alanyl-D-glutamyl-L-lysine:alanyl-D-alanine ligase (ADP-forming) | H(+) + ADP + UDP-N-acetyl-alpha-D-muramoyl-L-alanyl-gamma-D-glutamyl-L-lysyl-D-alanyl-D-alanine + phosphate <-> ATP + D-alanyl-D-alanine + UDP-N-acetylmuramoyl-L-alanyl-D-gamma-glutamyl-L-lysine(3-) | intracellular | 6.3.2.10 | RD1_3364 | -
UDP-N-acetylmuramoyl-L-alanyl-D-glutamate:(L)-meso-2,6-diaminoheptanedioate gamma-ligase (ADP-forming) | H(+) + UDP-N-acetylmuramoyl-L-alanyl-D-gamma-glutamyl-meso-2,6-diaminoheptanedioate(4-) + ADP + phosphate <-> ATP + meso-2,6-diaminopimelic acid dizwitterion + UDP-N-acetylmuramoyl-L-alanyl-D-glutamate(4-) | intracellular | 6.3.2.13 | RD1_3365 or MetaCyc_GJIZ_3170_MONOMER | -
UDP-N-acetylmuramoyl-L-alanine:D-glutamate ligase(ADP-forming) | H(+) + ADP + phosphate + UDP-N-acetylmuramoyl-L-alanyl-D-glutamate(4-) <-> UDP-N-acetylmuramoyl-L-alaninate(3-) + ATP + D-glutamate | intracellular | 6.3.2.9 | RD1_3361 or MetaCyc_GJIZ_3167_MONOMER | -
UDP-N-acetylmuramate:L-alanine ligase (ADP-forming) | H(+) + UDP-N-acetylmuramoyl-L-alaninate(3-) + ADP + phosphate <-> ATP + L-alanine zwitterion + UDP-N-acetyl-alpha-D-muramate | intracellular | 6.3.2.8 | RD1_3355 or MetaCyc_GJIZ_3162_MONOMER | -
UDP-N-acetylmuramate:NADP+ oxidoreductase | H(+) + NADH(2-) + UDP-N-acetyl-3-O-(1-carboxylatovinyl)-alpha-D-glucosamine <-> UDP-N-acetyl-alpha-D-muramate + NAD(+) | intracellular | 1.1.1.158 | RD1_3352 | -
UDP-N-acetylmuramate:NADP+ oxidoreductase | H(+) + UDP-N-acetyl-3-O-(1-carboxylatovinyl)-alpha-D-glucosamine + NADPH <-> NADP(+) + UDP-N-acetyl-alpha-D-muramate | intracellular | 1.1.1.158 | RD1_3352 or MetaCyc_GJIZ_3160_MONOMER | -
undecaprenyl-diphosphate phosphohydrolase | H2O + Undecaprenyl diphosphate <-> H(+) + ditrans,octacis-undecaprenyl phosphate + phosphate | intracellular | 3.6.1.27 | RD1_0064 or MetaCyc_GJIZ_59_MONOMER | -
UDPMurAc(oyl-L-Ala-D-gamma-Glu-L-Lys-D-Ala-D-Ala):undecaprenyl-phosphate phospho-N-acetylmuramoyl-pentapeptide-transferase | undecaprenyldiphosphonato-N-acetylmuramoyl-L-alanyl-D-gamma-glutamyl-L-lysyl-D-alanyl-D-alanine + UMP(2-) <-> UDP-N-acetyl-alpha-D-muramoyl-L-alanyl-gamma-D-glutamyl-L-lysyl-D-alanyl-D-alanine + ditrans,octacis-undecaprenyl phosphate | intracellular | 2.7.8.13 | RD1_3363 | -
UDP-N-acetylmuramoyl-L-alanyl-gamma-D-glutamyl-meso-2,6-diaminopimeloyl-D-alanyl-D-alanine:undecaprenyl-phosphate phospho-N-acetylmuramoyl-pentapeptide-transferase | UDP-N-acetylmuramoyl-L-alanyl-D-glutamyl-6-carboxy-L-lysyl-D-alanyl-D-alanine + ditrans,octacis-undecaprenyl phosphate <-> N-acetylmuramoyl-L-alanyl-D-glutamyl-meso-2,6-diaminopimelyl-D-alanyl-D-alanine-diphosphoundecaprenol + UMP(2-) | intracellular | 2.7.8.13 | RD1_3363 or MetaCyc_GJIZ_3168_MONOMER | -
UDP-N-acetyl-D-glucosamine:undecaprenyl-diphospho-N-acetylmuramoyl-L-alanyl-gamma-D-glutamyl-meso-2,6-diaminopimeloyl-D-alanyl-D-alanine 4-beta-N-acetylglucosaminlytransferase | H(+) + N-acetylmuramoyl-L-alanyl-D-glutamyl-meso-2,6-diaminopimelyl-D-alanyl-D-alanine-diphosphoundecaprenyl-N-acetylglucosamine + UDP <-> N-acetylmuramoyl-L-alanyl-D-glutamyl-meso-2,6-diaminopimelyl-D-alanyl-D-alanine-diphosphoundecaprenol + UDP-N-acetyl-alpha-D-glucosamine(2-) | intracellular | 2.4.1.227 | RD1_3357 or MetaCyc_GJIZ_3163_MONOMER | -
Phosphoenolpyruvate:UDP-N-acetyl-D-glucosamine 1-carboxyvinyl-transferase | UDP-N-acetyl-alpha-D-glucosamine(2-) + phosphoenolpyruvate <-> UDP-N-acetyl-3-O-(1-carboxylatovinyl)-alpha-D-glucosamine + phosphate | intracellular | 2.5.1.7 | RD1_1065 or MetaCyc_GJIZ_1000_MONOMER | -
UDP-N-acetyl-D-glucosamine:N-acetyl-alpha-D-muramyl(oyl-L-Ala-gamma-D-Glu-L-Lys-D-Ala-D-Ala)-diphosphoundecaprenol 4-beta-N-acetylglucosaminlytransferase | H(+) + undecaprenyldiphosphonato-N-acetyl-(N-acetylglucosaminyl)muramoyl-L-alanyl-gamma-D-glutamyl-L-lysyl-D-alanyl-D-alanine + UDP <-> undecaprenyldiphosphonato-N-acetylmuramoyl-L-alanyl-D-gamma-glutamyl-L-lysyl-D-alanyl-D-alanine + UDP-N-acetyl-alpha-D-glucosamine(2-) | intracellular | 2.4.1.227 | RD1_3357 or MetaCyc_GJIZ_3163_MONOMER | -

Subsystem: Peptidoglycan biosynthesis